Chloroalkane and chloroalkene degradation - Listeria monocytogenes serotype 7 SLCC2482
KEGG pathway lmz00625
Organism: Listeria monocytogenes serotype 7 SLCC2482 (Prokaryotes > Bacteria > Bacilli > Listeria)
The steps and any description are KEGG's general ones. This genome's genes are matched to them by orthology.
Class: Metabolism > Xenobiotics biodegradation and metabolism

[Reactions]
- trans-3-Chloro-2-propene-1-ol => trans-3-Chloroallyl aldehyde. trans-3-Chloro-2-propene-1-ol + NAD+ <=> trans-3-Chloroallyl aldehyde + NADH + H+ (R05233, EC 1.1.1.1). Catalysed by acetaldehyde dehydrogenase / alcohol dehydrogenase: adhE (LMOSLCC2482_1695).
- cis-3-Chloro-2-propene-1-ol => cis-3-Chloroallyl aldehyde. cis-3-Chloro-2-propene-1-ol + NAD+ <=> cis-3-Chloroallyl aldehyde + NADH + H+ (R05234, EC 1.1.1.1). Catalysed by acetaldehyde dehydrogenase / alcohol dehydrogenase: adhE.
